Cardiolipin Biosynthesis CL(i-13:0/a-13:0/i-22:0/i-17:0) (SMP0055561, PW056478)

Organism: Homo sapiens
Category: Metabolite Pathway / Disease

Summary
Cardiolipin (CL) is an important component of the inner mitochondrial membrane where it constitutes about 20% of the total lipid composition. It is essential for the optimal function of numerous enzymes that are involved in mitochondrial energy metabolism. (Wikipedia) Cardiolipin biosynthesis occurs mainly in the mitochondria, but there also exists an alternative synthesis route for CDP-diacylglycerol that takes place in the endoplasmic reticulum. This second route may supplement this pathway. All membrane-localized enzymes are coloured dark green in the image. First, dihydroxyacetone phosphate (or glycerone phosphate) from glycolysis is used by the cytosolic enzyme glycerol-3-phosphate dehydrogenase [NAD(+)] to synthesize sn-glycerol 3-phosphate. Second, the mitochondrial outer membrane enzyme glycerol-3-phosphate acyltransferase esterifies an acyl-group to the sn-1 position of sn-glycerol 3-phosphate to form 1-acyl-sn-glycerol 3-phosphate (lysophosphatidic acid or LPA). Third, the enzyme 1-acyl-sn-glycerol-3-phosphate acyltransferase converts LPA into phosphatidic acid (PA or 1,2-diacyl-sn-glycerol 3-phosphate) by esterifying an acyl-group to the sn-2 position of the glycerol backbone. PA is then transferred to the inner mitochondrial membrane to continue cardiolipin synthesis. Fourth, magnesium-dependent phosphatidate cytidylyltransferase catalyzes the conversion of PA into CDP-diacylglycerol. Fifth, CDP-diacylglycerol--glycerol-3-phosphate 3-phosphatidyltransferase synthesizes phosphatidylglycerophosphate (PGP). Sixth, phosphatidylglycerophosphatase and protein-tyrosine phosphatase dephosphorylates PGP to form phosphatidylglycerol (PG). Last, cardiolipin synthase catalyzes the synthesis of cardiolipin by transferring a phosphatidyl group from a second CDP-diacylglycerol to PG. It requires a divalent metal cation cofactor. Newly synthesized cardiolipins undergo remodeling, a process carried out by the enzyme tafazzin. A mutated tafazzin gene disrupts this post-synthetic remodeling and causes Barth syndrome (BTHS), an X-linked human disease (PMID: 16973164). BTHS patients seem to lack acyl specificity and consequently, many potential cardiolipin species can exist (PMID: 16226238).

Reactions and transport
1. NADH + Dihydroxyacetone phosphate + Hydrogen Ion => NAD + Glycerol 3-phosphate; catalysed by Glycerol-3-phosphate dehydrogenase [NAD(+)], cytoplasmic (GPD1)
2. Isotridecanoyl-CoA + Glycerol 3-phosphate => Coenzyme A + LPA(i-13:0/0:0); catalysed by Glycerol-3-phosphate acyltransferase 1, mitochondrial (GPAM)
3. Anteisotridecanoyl-CoA + LPA(i-13:0/0:0) => Coenzyme A + PA(i-13:0/a-13:0); catalysed by 1-acyl-sn-glycerol-3-phosphate acyltransferase epsilon (AGPAT5)
4. Cytidine triphosphate + PA(i-13:0/a-13:0) => CDP-DG(i-13:0/a-13:0) + Pyrophosphate; catalysed by Phosphatidate cytidylyltransferase 2 (CDS2); EC 2.7.7.41
5. CDP-DG(i-13:0/a-13:0) + Glycerol 3-phosphate => Cytidine monophosphate + PGP(i-13:0/a-13:0); catalysed by CDP-diacylglycerol--glycerol-3-phosphate 3-phosphatidyltransferase, mitochondrial (PGS1); EC 2.7.8.5
6. PGP(i-13:0/a-13:0) + Water => PG(i-13:0/a-13:0) + Phosphate; catalysed by Phosphatidylglycerophosphatase and protein-tyrosine phosphatase 1 (PTPMT1)
7. CDP-DG(i-22:0/i-17:0) + PG(i-13:0/a-13:0) => Cytidine monophosphate + CL(i-13:0/a-13:0/i-22:0/i-17:0); catalysed by Cardiolipin synthase (CRLS1)

Linked pathways
Glycolysis via Dihydroxyacetone phosphate

Proteins
Phosphatidate cytidylyltransferase 2 (CDS2, O95674); Cardiolipin synthase (CRLS1, Q9UJA2); CDP-diacylglycerol--glycerol-3-phosphate 3-phosphatidyltransferase, mitochondrial (PGS1, Q32NB8); Glycerol-3-phosphate acyltransferase 1, mitochondrial (GPAM, Q9HCL2); Glycerol-3-phosphate dehydrogenase [NAD(+)], cytoplasmic (GPD1, P21695); Phosphatidylglycerophosphatase and protein-tyrosine phosphatase 1 (PTPMT1, Q8WUK0); 1-acyl-sn-glycerol-3-phosphate acyltransferase epsilon (AGPAT5, Q9NUQ2)

Metabolites
Anteisotridecanoyl-CoA; CDP-DG(i-13:0/a-13:0); CDP-DG(i-22:0/i-17:0); CL(i-13:0/a-13:0/i-22:0/i-17:0); Coenzyme A; Cytidine monophosphate; Cytidine triphosphate; Dihydroxyacetone phosphate; Glycerol 3-phosphate; Hydrogen Ion; Isotridecanoyl-CoA; LPA(i-13:0/0:0); NAD; NADH; PA(i-13:0/a-13:0); PG(i-13:0/a-13:0); PGP(i-13:0/a-13:0); Phosphate; Pyrophosphate; Water

References
PMID 16678169, PMID 21173190, PMID 22409430, PMID 18238778, PMID 16460752, PMID 24549054, PMID 7772607, PMID 14702039, PMID 17974005